Porphyrin and chlorophyll metabolism in an organism or community that the file does not name
Subsystem of TBE6-bin-02_model_KBase_model (celawson87/reverseEcology), a genome-scale metabolic model of an organism or community that the file does not name. It holds 12 reactions and 11 genes.
The model file names no subsystems; reactions are grouped by the subsystem or pathway that their identifiers have in BiGG, VMH, KEGG or MetaCyc, so a group may be only a fragment of its pathway.

1. Uroporphyrinogen I carboxy-lyase, EC 4.1.1.37
   4 H+ + UroporphyrinogenI <-> 4 CO2 + CoproporphyrinogenI  (cytosol_0)
   Genes: TBE6-bin-02.genome.CDS.3142

2. 5 aminolevulinate hydro lyase adding 5 aminolevulinate and cyclizing porphobilinogen forming, EC 4.2.1.24
   2 5-Aminolevulinate -> 2 H2O + H+ + Porphobilinogen  (cytosol_0)
   Genes: TBE6-bin-02.genome.CDS.3139

3. Adenosyl cobinamide kinase, EC 2.7.1.156
   ATP + Adenosyl cobinamide <-> ADP + H+ + Adenosyl cobinamide phosphate  (cytosol_0)
   Genes: TBE6-bin-02.genome.CDS.5662

4. rxn04413, EC 2.7.1.156
   GTP + Adenosyl cobinamide <-> GDP + H+ + Adenosyl cobinamide phosphate  (cytosol_0)
   Genes: TBE6-bin-02.genome.CDS.5662

5. (S)-4-Amino-5-oxopentanoate 4,5-aminomutase, EC 5.4.3.8
   5-Aminolevulinate <-> L-Glutamate1-semialdehyde  (cytosol_0)
   Genes: TBE6-bin-02.genome.CDS.5050 or TBE6-bin-02.genome.CDS.3138

6. L glutamate semialdehyde NADP oxidoreductaseL glutamyl tRNAGlu forming, EC 1.2.1.70
   NADPH + H+ + L-Glutamyl-tRNA-Glu <-> NADP + L-Glutamate1-semialdehyde + tRNA-Glu  (cytosol_0)
   Genes: TBE6-bin-02.genome.CDS.3141

7. L-Glutamate:tRNA(Glu) ligase (AMP-forming), EC 6.1.1.17, 6.1.1.24
   ATP + L-Glutamate + tRNA-Glu -> PPi + AMP + H+ + L-Glutamyl-tRNA-Glu  (cytosol_0)
   Genes: TBE6-bin-02.genome.CDS.4225

8. Uroporphyrinogen-III carboxy-lyase, EC 4.1.1.37
   4 H+ + UroporphyrinogenIII <-> 4 CO2 + CoproporphyrinogenIII  (cytosol_0)
   Genes: TBE6-bin-02.genome.CDS.3142

9. Coproporphyrinogen:oxygen oxidoreductase(decarboxylating), EC 1.3.3.3
   O2 + 2 H+ + CoproporphyrinogenIII <-> 2 H2O + 2 CO2 + ProtoporphyrinogenIX  (cytosol_0)
   Genes: TBE6-bin-02.genome.CDS.4949

10. Protoporphyrinogen-IX:oxygen oxidoreductase, EC 1.3.3.4
   3 O2 + 2 ProtoporphyrinogenIX <-> 6 H2O + 2 Protoporphyrin  (cytosol_0)
   Genes: TBE6-bin-02.genome.CDS.3144

11. protoheme ferro lyase protoporphyrin forming, EC 4.99.1.1
   Protoporphyrin + Fe2+ <-> Heme + 2 H+  (cytosol_0)
   Genes: TBE6-bin-02.genome.CDS.3143

12. protoheme IX farnesyltransferase, EC 2.5.1.-
   H2O + Heme + Farnesyldiphosphate <-> PPi + H+ + hemeO  (cytosol_0)
   Genes: TBE6-bin-02.genome.CDS.5988

Genes: TBE6-bin-02.genome.CDS.3142, TBE6-bin-02.genome.CDS.4225, TBE6-bin-02.genome.CDS.3139, TBE6-bin-02.genome.CDS.5662, TBE6-bin-02.genome.CDS.5050, TBE6-bin-02.genome.CDS.3138, TBE6-bin-02.genome.CDS.5988, TBE6-bin-02.genome.CDS.4949, TBE6-bin-02.genome.CDS.3144, TBE6-bin-02.genome.CDS.3141, TBE6-bin-02.genome.CDS.3143